One subsystem of KBase model GCF_000024385.1, a genome-scale metabolic model of Thermomonospora curvata DSM 43183: 3 reactions and 9 genes.
The model file names no subsystems; reactions are grouped by the subsystem or pathway that their identifiers have in BiGG, VMH, KEGG or MetaCyc, so a group may be only a fragment of its pathway.

reaction | equation | compartment | EC | gene rule | PMID
Glutathione:hydrogen-peroxide oxidoreductase | H2O2 + 2 GSH → 2 H2O + Oxidized glutathione | cytosol | 1.11.1.9 | TCUR_RS08950 | -
glutathione gamma-glutamylaminopeptidase | H2O + GSH ⇌ L-Glutamate + Cys-Gly | cytosol | 2.3.2.2, 3.4.19.13 | TCUR_RS15450 | -
L-cysteinylglycine dipeptidase | H2O + Cys-Gly ⇌ Glycine + L-Cysteine | cytosol | 3.4.11.1, 3.4.11.2, 3.4.11.23 | (TCUR_RS21525 and TCUR_RS15360 and TCUR_RS21110) or (TCUR_RS05815 and TCUR_RS15230) or TCUR_RS14515 or TCUR_RS06640 | -

Genes: TCUR_RS21525, TCUR_RS15360, TCUR_RS21110, TCUR_RS05815, TCUR_RS15230, TCUR_RS14515, TCUR_RS06640, TCUR_RS08950, TCUR_RS15450

Subsystem: Glutathione metabolism